A KEGG organism pathway
Organism: Escherichia coli O7:K1 CE10 (Prokaryotes > Bacteria > Enterobacteria > Escherichia)
The steps and any description are KEGG's general ones. This genome's genes are matched to them by orthology.

Reactions:
- UDP-N-acetyl-alpha-D-glucosamine => UDP-N-acetyl-3-(1-carboxyvinyl)-D-glucosamine. Phosphoenolpyruvate + UDP-N-acetyl-alpha-D-glucosamine <=> UDP-N-acetyl-3-(1-carboxyvinyl)-D-glucosamine + Orthophosphate (R00660, EC 2.5.1.7). Catalysed by UDP-N-acetylglucosamine 1-carboxyvinyltransferase: murA (CE10_3719).
- UDP-N-acetyl-3-(1-carboxyvinyl)-D-glucosamine => UDP-N-acetylmuramate. UDP-N-acetylmuramate + NAD+ <=> UDP-N-acetyl-3-(1-carboxyvinyl)-D-glucosamine + NADH + H+ (R03191, EC 1.3.1.98). Catalysed by UDP-N-acetylmuramate dehydrogenase: murB (CE10_4647).
- UDP-N-acetylmuramate => UDP-N-acetylmuramoyl-L-alanine. ATP + UDP-N-acetylmuramate + L-Alanine <=> ADP + Orthophosphate + UDP-N-acetylmuramoyl-L-alanine (R03193, EC 6.3.2.8). Catalysed by UDP-N-acetylmuramate--alanine ligase: murC (CE10_0093).
- UDP-N-acetylmuramoyl-L-alanine => UDP-N-acetylmuramoyl-L-alanyl-D-glutamate. ATP + UDP-N-acetylmuramoyl-L-alanine + D-Glutamate <=> ADP + Orthophosphate + UDP-N-acetylmuramoyl-L-alanyl-D-glutamate (R02783, EC 6.3.2.9). Catalysed by UDP-N-acetylmuramoylalanine--D-glutamate ligase: murD (CE10_0090).
- UDP-N-acetylmuramoyl-L-alanyl-gamma-D-glutamyl-L-lysine + D-Alanyl-D-alanine => UDPMurNAc(oyl-L-Ala-D-gamma-Glu-L-Lys-D-Ala-D-Ala). ATP + UDP-N-acetylmuramoyl-L-alanyl-gamma-D-glutamyl-L-lysine + D-Alanyl-D-alanine <=> ADP + Orthophosphate + UDPMurNAc(oyl-L-Ala-D-gamma-Glu-L-Lys-D-Ala-D-Ala) (R04573, EC 6.3.2.10). Catalysed by UDP-N-acetylmuramoyl-tripeptide--D-alanyl-D-alanine ligase: murF (CE10_0088).
- UDPMurNAc(oyl-L-Ala-D-gamma-Glu-L-Lys-D-Ala-D-Ala) + di-trans,poly-cis-Undecaprenyl phosphate => MurAc(oyl-L-Ala-D-gamma-Glu-L-Lys-D-Ala-D-Ala)-diphospho-undecaprenol. UDPMurNAc(oyl-L-Ala-D-gamma-Glu-L-Lys-D-Ala-D-Ala) + di-trans,poly-cis-Undecaprenyl phosphate <=> UMP + MurAc(oyl-L-Ala-D-gamma-Glu-L-Lys-D-Ala-D-Ala)-diphospho-undecaprenol (R05629, EC 2.7.8.13). Catalysed by phospho-N-acetylmuramoyl-pentapeptide-transferase: mraY (CE10_0089).
- MurAc(oyl-L-Ala-D-gamma-Glu-L-Lys-D-Ala-D-Ala)-diphospho-undecaprenol => Undecaprenyl-diphospho-N-acetylmuramoyl-(N-acetylglucosamine)-L-alanyl-gamma-D-glutamyl-L-lysyl-D-alanyl-D-alanine. MurAc(oyl-L-Ala-D-gamma-Glu-L-Lys-D-Ala-D-Ala)-diphospho-undecaprenol + UDP-N-acetyl-alpha-D-glucosamine <=> Undecaprenyl-diphospho-N-acetylmuramoyl-(N-acetylglucosamine)-L-alanyl-gamma-D-glutamyl-L-lysyl-D-alanyl-D-alanine + UDP (R05662, EC 2.4.1.227). Catalysed by UDP-N-acetylglucosamine--N-acetylmuramyl-(pentapeptide) pyrophosphoryl-undecaprenol N-acetylglucosamine transferase: murG (CE10_0092).
- UDP-N-acetylmuramoyl-L-alanyl-D-glutamate => UDP-N-acetylmuramoyl-L-alanyl-gamma-D-glutamyl-meso-2,6-diaminopimelate. ATP + UDP-N-acetylmuramoyl-L-alanyl-D-glutamate + meso-2,6-Diaminoheptanedioate <=> ADP + Orthophosphate + UDP-N-acetylmuramoyl-L-alanyl-gamma-D-glutamyl-meso-2,6-diaminopimelate (R02788, EC 6.3.2.13). Catalysed by UDP-N-acetylmuramoyl-L-alanyl-D-glutamate--2,6-diaminopimelate ligase: murE (CE10_0087).
- UDP-N-acetylmuramoyl-L-alanyl-gamma-D-glutamyl-meso-2,6-diaminopimelate + D-Alanyl-D-alanine => UDP-N-acetylmuramoyl-L-alanyl-D-glutamyl-6-carboxy-L-lysyl-D-alanyl-D-alanine. ATP + UDP-N-acetylmuramoyl-L-alanyl-gamma-D-glutamyl-meso-2,6-diaminopimelate + D-Alanyl-D-alanine <=> ADP + Orthophosphate + UDP-N-acetylmuramoyl-L-alanyl-D-glutamyl-6-carboxy-L-lysyl-D-alanyl-D-alanine (R04617, EC 6.3.2.10). Catalysed by UDP-N-acetylmuramoyl-tripeptide--D-alanyl-D-alanine ligase: murF.
- UDP-N-acetylmuramoyl-L-alanyl-D-glutamyl-6-carboxy-L-lysyl-D-alanyl-D-alanine + di-trans,poly-cis-Undecaprenyl phosphate => Undecaprenyl-diphospho-N-acetylmuramoyl-L-alanyl-D-glutamyl-meso-2,6-diaminopimeloyl-D-alanyl-D-alanine. UDP-N-acetylmuramoyl-L-alanyl-D-glutamyl-6-carboxy-L-lysyl-D-alanyl-D-alanine + di-trans,poly-cis-Undecaprenyl phosphate <=> UMP + Undecaprenyl-diphospho-N-acetylmuramoyl-L-alanyl-D-glutamyl-meso-2,6-diaminopimeloyl-D-alanyl-D-alanine (R05630, EC 2.7.8.13). Catalysed by phospho-N-acetylmuramoyl-pentapeptide-transferase: mraY.
- Undecaprenyl-diphospho-N-acetylmuramoyl-L-alanyl-D-glutamyl-meso-2,6-diaminopimeloyl-D-alanyl-D-alanine => Undecaprenyl-diphospho-N-acetylmuramoyl-(N-acetylglucosamine)-L-alanyl-D-glutamyl-meso-2,6-diaminopimeloyl-D-alanyl-D-alanine. Undecaprenyl-diphospho-N-acetylmuramoyl-L-alanyl-D-glutamyl-meso-2,6-diaminopimeloyl-D-alanyl-D-alanine + UDP-N-acetyl-alpha-D-glucosamine <=> Undecaprenyl-diphospho-N-acetylmuramoyl-(N-acetylglucosamine)-L-alanyl-D-glutamyl-meso-2,6-diaminopimeloyl-D-alanyl-D-alanine + UDP (R05032, EC 2.4.1.227). Catalysed by UDP-N-acetylglucosamine--N-acetylmuramyl-(pentapeptide) pyrophosphoryl-undecaprenol N-acetylglucosamine transferase: murG.
- UDP-N-acetyl-3-(1-carboxyvinyl)-D-glucosamine => UDP-N-acetylmuramate. UDP-N-acetylmuramate + NADP+ <=> UDP-N-acetyl-3-(1-carboxyvinyl)-D-glucosamine + NADPH + H+ (R03192, EC 1.3.1.98). Catalysed by UDP-N-acetylmuramate dehydrogenase: murB.
- D-Alanine <=> D-Alanyl-D-alanine. ATP + 2 D-Alanine <=> ADP + Orthophosphate + D-Alanyl-D-alanine (R01150, EC 6.3.2.4). Catalysed by D-alanine-D-alanine ligase: ddlB (CE10_0094), ddlA (CE10_0343).
- trans,trans-Farnesyl diphosphate => di-trans,poly-cis-Undecaprenyl diphosphate. trans,trans-Farnesyl diphosphate + 8 Isopentenyl diphosphate <=> di-trans,poly-cis-Undecaprenyl diphosphate + 8 Diphosphate (R06447, EC 2.5.1.31). Catalysed by undecaprenyl diphosphate synthase: ispU (CE10_0176).
- di-trans,poly-cis-Undecaprenyl diphosphate => di-trans,poly-cis-Undecaprenyl phosphate. di-trans,poly-cis-Undecaprenyl diphosphate + H2O <=> di-trans,poly-cis-Undecaprenyl phosphate + Orthophosphate (R05627, EC 3.6.1.27). Catalysed by undecaprenyl-diphosphatase: bacA (CE10_3586); undecaprenyl-diphosphatase: ybjG (CE10_0864).

Other genes on the map:
- mtgA (CE10_3738): biosynthetic peptidoglycan transglycosylase [K03814; EC 2.4.99.28]
- mrcA (CE10_3913): fused penicillin-binding protein 1a: murein transglycosylase/murein transpeptidase [K05366; EC 2.4.99.28, 3.4.16.4]
- mrcB (CE10_0153): fused glycosyl transferase and transpeptidase [K05365; EC 2.4.99.28, 3.4.16.4]
- pbpC (CE10_2949): penicillin-binding protein PBP1C murein transglycosylase [K05367; EC 2.4.99.28]
- ftsW (CE10_0091): integral membrane protein involved in stabilizing FstZ ring during cell division [K03588; EC 2.4.99.28]
- mrdB (CE10_0632): cell wall shape-determining protein [K05837; EC 2.4.99.28]
- mrdA (CE10_0633): transpeptidase involved in peptidoglycan synthesis (penicillin-binding protein 2) [K05515; EC 3.4.16.4]
- ftsI (CE10_0086): transpeptidase involved in septal peptidoglycan synthesis (penicillin-binding protein 3) [K03587; EC 3.4.16.4]
- dacA (CE10_0630): D-alanyl-D-alanine carboxypeptidase (penicillin-binding protein 5) [K07258; EC 3.4.16.4]
- dacC (CE10_0862): D-alanyl-D-alanine carboxypeptidase (penicillin-binding protein 6a) [K07258; EC 3.4.16.4]
- dacD (CE10_2327): D-alanyl-D-alanine carboxypeptidase (penicillin-binding protein 6b) [K07258; EC 3.4.16.4]
- dacB (CE10_3712): D-alanyl-D-alanine carboxypeptidase [K07259; EC 3.4.16.4, 3.4.21.-]
- yfeW (CE10_2813): weak penicillin binding protein PBP4B, predicted periplasmic esterase [K21469; EC 3.4.16.4]

This pathway is Peptidoglycan biosynthesis - Escherichia coli O7:K1 CE10.
KEGG pathway eoc00550
Class: Metabolism > Glycan biosynthesis and metabolism
